# D-Amino acid metabolism - Xanthomonas sp. SI
KEGG pathway xai00470
Organism: Xanthomonas sp. SI (Prokaryotes > Bacteria > other Gammaproteobacteria > Xanthomonas)
The steps and any description are KEGG's general ones. This genome's genes are matched to them by orthology.
Class: Metabolism > Metabolism of other amino acids

Hydroxyproline degradation, trans-4-hydroxy-L-proline => 2-oxoglutarate (module M00948, complete in this genome)
1. Hydroxyproline <=> cis-4-Hydroxy-D-proline (R03296, EC 5.1.1.8). Catalysed by 4-hydroxyproline epimerase: HEP75_01854.
2. cis-4-Hydroxy-D-proline => 1-Pyrroline-4-hydroxy-2-carboxylate. cis-4-Hydroxy-D-proline + Acceptor <=> 1-Pyrroline-4-hydroxy-2-carboxylate + Reduced acceptor (R11428, EC 1.5.99.-). Catalysed by D-hydroxyproline dehydrogenase subunit beta: HEP75_01855; D-hydroxyproline dehydrogenase subunit alpha: HEP75_01857; D-hydroxyproline dehydrogenase subunit gamma: HEP75_01856.
3. 1-Pyrroline-4-hydroxy-2-carboxylate => 2,5-Dioxopentanoate. 1-Pyrroline-4-hydroxy-2-carboxylate + H2O <=> 2,5-Dioxopentanoate + Ammonia (R02280, EC 3.5.4.22). Catalysed by 1-pyrroline-4-hydroxy-2-carboxylate deaminase: HEP75_01858.
4. 2,5-Dioxopentanoate => 2-Oxoglutarate. 2,5-Dioxopentanoate + NADP+ + H2O <=> 2-Oxoglutarate + NADPH + H+ (R00264, EC 1.2.1.26). Catalysed by 2,5-dioxopentanoate dehydrogenase: HEP75_01859.

Further reactions
L-Arginine <=> D-Arginine (R00567, EC 5.1.1.10). Catalysed by amino-acid racemase: ygeA (HEP75_02183).
L-Alanine <=> D-Alanine (R00401, EC 5.1.1.1). Catalysed by alanine racemase: HEP75_03703.
D-Alanine => D-Alanyl-D-alanine. ATP + 2 D-Alanine <=> ADP + Orthophosphate + D-Alanyl-D-alanine (R01150, EC 6.3.2.4). Catalysed by D-alanine-D-alanine ligase: HEP75_03482.
D-Alanine => O-D-Alanyl-poly(ribitol phosphate). ATP + D-Alanine + Poly(ribitol phosphate) <=> AMP + Diphosphate + O-D-Alanyl-poly(ribitol phosphate) (R02718, EC 6.1.1.13). Catalysed by D-alanine--poly(phosphoribitol) ligase subunit 1: HEP75_03525; D-alanine--poly(phosphoribitol) ligase subunit 2: HEP75_03526.
L-Glutamine <=> D-Glutamine (R00579, EC 5.1.1.10). Catalysed by amino-acid racemase: ygeA.
N-Acetyl-D-glutamate <=> N-Acetyl-L-glutamate (R13097, EC 5.1.1.25). Catalysed by L-Ala-D/L-Glu epimerase / N-acetyl-D-glutamate racemase: HEP75_00524.
L-Serine <=> D-Serine (R00589, EC 5.1.1.10). Catalysed by amino-acid racemase: ygeA.
L-Ornithine <=> D-Ornithine (R00672, EC 5.1.1.10). Catalysed by amino-acid racemase: ygeA.
D-Phenylalanine => Phenylpyruvate. D-Phenylalanine + H2O + Quinone <=> Phenylpyruvate + Ammonia + Hydroquinone (R01374, EC 1.4.5.1). Catalysed by D-amino-acid dehydrogenase: HEP75_03704.
L-Cysteine <=> D-Cysteine (R00903, EC 5.1.1.10). Catalysed by amino-acid racemase: ygeA.
LL-2,6-Diaminoheptanedioate <=> meso-2,6-Diaminoheptanedioate (R02735, EC 5.1.1.7). Catalysed by diaminopimelate epimerase: HEP75_00726.
meso-2,6-Diaminoheptanedioate => L-Lysine. meso-2,6-Diaminoheptanedioate <=> L-Lysine + CO2 (R00451, EC 4.1.1.20). Catalysed by diaminopimelate decarboxylase: HEP75_01110; bifunctional diaminopimelate decarboxylase / aspartate kinase: HEP75_01385.
L-Lysine <=> D-Lysine (R00460, EC 5.1.1.10). Catalysed by amino-acid racemase: ygeA.

Compounds on the reference map, across all species
Pyruvate; L-Glutamate; 2-Oxoglutarate; Oxaloacetate; Glycine; L-Alanine; L-Lysine; L-Aspartate; L-Arginine; L-Glutamine; L-Serine; L-Methionine; L-Ornithine; L-Phenylalanine; Acetaldehyde; L-Cysteine; D-Alanine; Putrescine; L-Histidine; L-Proline; Phenylpyruvate; L-Threonine; D-Glutamate; D-Aspartate; 5-Aminopentanoate; 2,5-Dioxopentanoate; D-Ornithine; N-Acetyl-L-glutamate; LL-2,6-Diaminoheptanedioate; meso-2,6-Diaminoheptanedioate; UDP-N-acetylmuramoyl-L-alanyl-D-glutamate; D-Lysine; D-Serine; D-Proline; D-Arginine; D-Cysteine; D-Glutamine; D-Threonine; D-Methionine; D-Alanyl-D-alanine; 5-Amino-2-oxopentanoic acid; Hydroxyproline; 4-Methylthio-2-oxobutanoic acid; Bacitracin; Cadaverine; D-Lombricine; 5-Oxo-D-proline; D-Phenylalanine; N-Phospho-D-lombricine; 6-Amino-2-oxohexanoate; 2-Amino-4-oxopentanoic acid; cis-4-Hydroxy-D-proline; 1-Pyrroline-2-carboxylate; 5-Guanidino-2-oxopentanoate; 5-D-Glutamyl-D-glutamyl-peptide; (2R,4S)-2,4-Diaminopentanoate; O-D-Alanyl-poly(ribitol phosphate); 1-Pyrroline-4-hydroxy-2-carboxylate; D-Alanyl-alanyl-poly(glycerolphosphate); (2R,5S)-2,5-Diaminohexanoate; N-Acetyl-D-phenylalanine; 2-Amino-5-oxohexanoate; Linatine; 2-Oxo-4-hydroxy-5-aminovalerate; Pyrrole-2-carboxylate; D-Histidine; Staphylopine; (2S)-2-Amino-4-{[(1R)-1-carboxy-2-(1H-imidazol-4-yl)ethyl]amino}butanoate; N-Acetyl-D-glutamate

Modules complete in this genome
Hydroxyproline degradation, trans-4-hydroxy-L-proline => 2-oxoglutarate (M00948)

Related pathways
Glycolysis / Gluconeogenesis; Citrate cycle (TCA cycle); Alanine, aspartate and glutamate metabolism; Glycine, serine and threonine metabolism; Cysteine and methionine metabolism; Lysine biosynthesis; Lysine degradation; Arginine and proline metabolism; Histidine metabolism; Phenylalanine metabolism; Peptidoglycan biosynthesis; Pyruvate metabolism
